1776383.0 (lanl/friendlyNets): Citrate cycle (TCA cycle)
Organism: Clostridium sp. SN20
6 reactions and 8 genes.
The model file names no subsystems; reactions are grouped by the subsystem or pathway that their identifiers have in BiGG, VMH, KEGG or MetaCyc, so a group may be only a fragment of its pathway.

1. Pyruvate:carbon-dioxide ligase (ADP-forming) (rxn00250_c0), EC 6.4.1.1
   ATP + Pyruvate + H2CO3 => ADP + Phosphate + Oxaloacetate + H+  (cytosol)
   Genes: WP_268061601.1

2. (S)-malate:NAD+ oxidoreductase (rxn00248_c0), EC 1.1.1.299, 1.1.1.37
   L-Malate + NAD <=> NADH + Oxaloacetate + H+  (cytosol)
   Genes: WP_268061112.1

3. acetyl-CoA:oxaloacetate C-acetyltransferase (thioester-hydrolysing) (rxn00256_c0), EC 2.3.3.1, 2.3.3.16, 2.3.3.3
   H2O + Acetyl-CoA + Oxaloacetate => CoA + H+ + Citrate  (cytosol)
   Genes: WP_268061515.1

4. citrate hydro-lyase (cis-aconitate-forming) (rxn00974_c0), EC 4.2.1.3, 4.2.1.4
   Citrate <=> H2O + cis-Aconitate  (cytosol)
   Genes: WP_268063030.1

5. isocitrate hydro-lyase (cis-aconitate-forming) (rxn01388_c0), EC 4.2.1.3
   Isocitrate <=> cis-Aconitate + H2O  (cytosol)
   Genes: WP_268063030.1

6. (S)-malate hydro-lyase (fumarate-forming) (rxn00799_c0), EC 4.2.1.2
   L-Malate <=> H2O + Fumarate  (cytosol)
   Genes: WP_268059768.1 or WP_268060155.1 or WP_268059767.1 or WP_268060154.1

Genes: WP_268061601.1, WP_268061112.1, WP_268059768.1, WP_268060155.1, WP_268059767.1, WP_268060154.1, WP_268063030.1, WP_268061515.1